One subsystem of KBase model GCF_000827125.1, a genome-scale metabolic model of Geoalkalibacter subterraneus: 6 reactions and 8 genes.
The model file names no subsystems; reactions are grouped by the subsystem or pathway that their identifiers have in BiGG, VMH, KEGG or MetaCyc, so a group may be only a fragment of its pathway.

reaction | equation | compartment | EC | gene rule | PMID
dTTP:alpha-D-glucose-1-phosphate thymidylyltransferase | Glucose-1-phosphate + TTP ⇌ PPi + dTDPglucose | cytosol | 2.7.7.24 | GSUB_RS08205 and GSUB_RS00780 | -
dTDPglucose 4,6-hydro-lyase | dTDPglucose → H2O + dTDP-4-oxo-6-deoxy-D-glucose | cytosol | 4.2.1.46 | GSUB_RS08195 and GSUB_RS15430 | -
dTDP-4-dehydro-6-deoxy-D-glucose 3,5-epimerase | dTDP-4-oxo-6-deoxy-D-glucose ⇌ dTDP-4-oxo-L-rhamnose | cytosol | 5.1.3.13 | GSUB_RS08210 | -
dTDP-6-deoxy-L-mannose:NADP+ 4-oxidoreductase | NADP + dTDP-rhamnose ⇌ NADPH + H+ + dTDP-4-oxo-L-rhamnose | cytosol | 1.1.1.133 | GSUB_RS08200 | -
1D-myo-Inositol 3-phosphate phosphohydrolase | H2O + Inositol 3-phosphate → Phosphate + L-Inositol | cytosol | 3.1.3.25 | GSUB_RS05900 | -
ATP:D-glucose 6-phosphotransferase | ATP + D-Glucose ⇌ ADP + H+ + D-glucose-6-phosphate | cytosol | 2.7.1.1, 2.7.1.2 | GSUB_RS06770 | -

Genes: GSUB_RS08210, GSUB_RS08195, GSUB_RS15430, GSUB_RS08205, GSUB_RS00780, GSUB_RS05900, GSUB_RS06770, GSUB_RS08200

Subsystem: Streptomycin biosynthesis